Carbon metabolism - Corynebacterium dentalis WGS1543
KEGG pathway cden01200
Organism: Corynebacterium dentalis WGS1543
Genes are placed on KEGG's reference pathway by orthology. The organism may not use every step.
Only part of this genome's gene assignments is listed here.
Class: Pathway map

[Glycine cleavage system (module M00621, partly present)]
1) Glycine + Lipoylprotein => [Protein]-S8-aminomethyldihydrolipoyllysine + CO2. Reaction R03425.
2) [Protein]-S8-aminomethyldihydrolipoyllysine + Tetrahydrofolate <=> Dihydrolipoylprotein + 5,10-Methylenetetrahydrofolate + Ammonia (R04125, EC 2.1.2.10). Catalysed by glycine cleavage system T protein (aminomethyltransferase): gcvT (ACF3NM_09735).
3) Dihydrolipoylprotein => Lipoylprotein. Dihydrolipoylprotein + NAD+ <=> Lipoylprotein + NADH + H+ (R03815, EC 1.8.1.4). Catalysed by dihydrolipoyl dehydrogenase: lpdA (ACF3NM_07485).
4) From the substrate of step 2: Glycine + Tetrahydrofolate => Ammonia + 5,10-Methylenetetrahydrofolate. Glycine + Tetrahydrofolate + NAD+ <=> 5,10-Methylenetetrahydrofolate + Ammonia + CO2 + NADH + H+ (R01221, EC 1.4.1.27). Catalysed by dihydrolipoyl dehydrogenase: lpdA; glycine cleavage system T protein (aminomethyltransferase): gcvT.

[Pentose phosphate pathway, oxidative phase, glucose-6P => ribulose-5P (module M00006, partly present)]
1) beta-D-Glucose 6-phosphate => D-Glucono-1,5-lactone 6-phosphate. Reaction R02736 or R10907.
2) D-Glucono-1,5-lactone 6-phosphate => 6-Phospho-D-gluconate. Reaction R02035.
3) 6-Phospho-D-gluconate => D-Ribulose 5-phosphate. 6-Phospho-D-gluconate + NADP+ <=> D-Ribulose 5-phosphate + CO2 + NADPH + H+ (R01528, EC 1.1.1.44). Catalysed by 6-phosphogluconate dehydrogenase: gndA (ACF3NM_02455). Alternatively: 6-Phospho-D-gluconate + NAD+ <=> D-Ribulose 5-phosphate + CO2 + NADH + H+ (R10221, EC 1.1.1.343). Catalysed by 6-phosphogluconate dehydrogenase: gndA.

[Further reactions]
* Succinate <=> Succinyl-CoA. ATP + Succinate + CoA <=> ADP + Orthophosphate + Succinyl-CoA (R00405, EC 6.2.1.5). Catalysed by succinyl-CoA synthetase alpha subunit: sucD (ACF3NM_06585).
* Phosphoenolpyruvate => Pyruvate. ATP + Pyruvate <=> ADP + Phosphoenolpyruvate (R00200, EC 2.7.1.40). Catalysed by pyruvate kinase: pyk (ACF3NM_01970).
* Isocitrate => Glyoxylate. Isocitrate <=> Succinate + Glyoxylate (R00479, EC 4.1.3.1). Catalysed by isocitrate/methylisocitrate lyase: aceA (ACF3NM_07465).
* Pyruvate => Acetyl-CoA. Pyruvate + CoA + NAD+ <=> Acetyl-CoA + CO2 + NADH + H+ (R00209, EC 1.2.1.104). Catalysed by dihydrolipoyl dehydrogenase: lpdA.
* 2-Oxoglutarate => Succinyl-CoA. 2-Oxoglutarate + CoA + NAD+ <=> Succinyl-CoA + CO2 + NADH + H+ (R08549, EC 1.2.1.105). Catalysed by dihydrolipoyl dehydrogenase: lpdA.
* L-Serine => Ammonia + Pyruvate. L-Serine <=> Pyruvate + Ammonia (R00220, EC 4.3.1.19). Catalysed by threonine dehydratase: ilvA (ACF3NM_04290).
